Metabolic pathways - Syntrophotalea acetylenivorans (part 6 of 6)
KEGG pathway pef01100
Organism: Syntrophotalea acetylenivorans (Prokaryotes > Bacteria > Thermodesulfobacteriota > Syntrophotalea)
Derived from the reference map by orthology, which does not show that the pathway is active here.

[Further reactions]
O-Phospho-L-serine <=> L-Cysteine. O-Phospho-L-serine + Hydrogen sulfide <=> L-Cysteine + Orthophosphate (R07274, EC 2.5.1.47). Catalysed by cysteine synthase: A7E78_03600, A7E78_04420, A7E78_13750.
Thymine <=> Thymidine. Thymidine + Orthophosphate <=> Thymine + 2-Deoxy-D-ribose 1-phosphate (R01570, EC 2.4.2.2). Catalysed by purine/pyrimidine-nucleoside phosphorylase: A7E78_08920.
dTTP <=> dTMP. dTTP + H2O <=> dTMP + Diphosphate (R11323, EC 3.6.1.9, 3.6.1.-). Catalysed by nucleoside triphosphate diphosphatase: A7E78_01805; nucleoside triphosphate pyrophosphatase: A7E78_08375.
Thymidine <=> dTMP. dTMP + H2O <=> Thymidine + Orthophosphate (R01569, EC 3.1.3.5). Catalysed by 5'/3'-nucleotidase: A7E78_02470.
7,8-Diaminononanoate <=> 8-Amino-7-(carboxyamino)nonanoate. 7,8-Diaminononanoate + CO2 <=> 8-Amino-7-(carboxyamino)nonanoate (R12933, EC 6.3.3.3). Catalysed by dethiobiotin synthetase: A7E78_01930.
Biotin <=> Biotinyl-5'-AMP. ATP + Biotin <=> Diphosphate + Biotinyl-5'-AMP (R01074, EC 6.3.4.15). Catalysed by BirA family transcriptional regulator, biotin operon repressor / biotin---[acetyl-CoA-carboxylase] ligase: A7E78_01070.
Biotinyl-5'-AMP <=> Holo-[carboxylase]. Biotinyl-5'-AMP + Apo-[carboxylase] <=> AMP + Holo-[carboxylase] (R05145, EC 6.3.4.15). Catalysed by BirA family transcriptional regulator, biotin operon repressor / biotin---[acetyl-CoA-carboxylase] ligase: A7E78_01070.
HCO3- <=> CO2. HCO3- + H+ <=> CO2 + H2O (R10092, EC 4.2.1.1). Catalysed by carbonic anhydrase: A7E78_06790.
Maltose <=> D-Glucose. Amylose + n D-Glucose <=> n Maltose (R05196, EC 2.4.1.25). Catalysed by 4-alpha-glucanotransferase: A7E78_11605.
4a-Hydroxytetrahydrobiopterin <=> Dihydrobiopterin. 4a-Hydroxytetrahydrobiopterin <=> Dihydrobiopterin + H2O (R04734, EC 4.2.1.96). Catalysed by 4a-hydroxytetrahydrobiopterin dehydratase: A7E78_12380.
O-Acetyl-L-serine <=> S-Sulfo-L-cysteine. O-Acetyl-L-serine + Thiosulfate <=> S-Sulfo-L-cysteine + Acetate (R03132, EC 2.5.1.144). Catalysed by S-sulfo-L-cysteine synthase (O-acetyl-L-serine-dependent): cysM (A7E78_08985).
Reduced FMN <=> Prenylated FMNH2. Dimethylallyl phosphate + Reduced FMN <=> Prenylated FMNH2 + Orthophosphate (R11225, EC 2.5.1.129). Catalysed by flavin prenyltransferase: A7E78_11900.
Molybdoenzyme molybdenum cofactor <=> Guanylyl molybdenum cofactor. Molybdoenzyme molybdenum cofactor + GTP <=> Guanylyl molybdenum cofactor + Diphosphate (R11581, EC 2.7.7.77). Catalysed by molybdenum cofactor guanylyltransferase: A7E78_00010, A7E78_06800.
Molybdoenzyme molybdenum cofactor <=> Cytidylyl molybdenum cofactor. Molybdoenzyme molybdenum cofactor + CTP <=> Cytidylyl molybdenum cofactor + Diphosphate (R11582, EC 2.7.7.76). Catalysed by molybdenum cofactor cytidylyltransferase: A7E78_09440.
Propanoate <=> Propanoyl-CoA. ATP + Propanoate + CoA <=> AMP + Diphosphate + Propanoyl-CoA (R00925, EC 6.2.1.1). Catalysed by acetyl-CoA synthetase: A7E78_06400.
Propanoate <=> Propanoyl phosphate. ATP + Propanoate <=> ADP + Propanoyl phosphate (R01353, EC 2.7.2.1). Catalysed by acetate kinase: A7E78_13210.
D-Tagatose 6-phosphate <=> D-Tagatose 1,6-bisphosphate. D-Tagatose 6-phosphate + ATP <=> D-Tagatose 1,6-bisphosphate + ADP (R03236, EC 2.7.1.11). Catalysed by ATP-dependent phosphofructokinase / diphosphate-dependent phosphofructokinase: A7E78_03365, A7E78_03370.
myo-Inositol 4-phosphate <=> myo-Inositol. myo-Inositol 4-phosphate + H2O <=> myo-Inositol + Orthophosphate (R01186, EC 3.1.3.25). Catalysed by myo-inositol-1(or 4)-monophosphatase: A7E78_13600.
N-Carbamoylputrescine <=> Putrescine. N-Carbamoylputrescine + H2O <=> Putrescine + CO2 + Ammonia (R01152, EC 3.5.1.53). Catalysed by N-carbamoylputrescine amidase: A7E78_05990.
4-Aminobutyraldehyde <=> 4-Aminobutanoate. 4-Aminobutyraldehyde + NADP+ + H2O <=> 4-Aminobutanoate + NADPH + H+ (R01986, EC 1.2.1.3). Catalysed by aldehyde dehydrogenase (NAD+): A7E78_02320.
4-Aminobutyraldehyde <=> 4-Aminobutanoate. 4-Aminobutyraldehyde + NAD+ + H2O <=> 4-Aminobutanoate + NADH + H+ (R02549, EC 1.2.1.3). Catalysed by aldehyde dehydrogenase (NAD+): A7E78_02320.
Agmatine <=> N1-[(S)-3-amino-3-carboxypropyl]agmatine. N1-[(S)-3-amino-3-carboxypropyl]agmatine + NADP+ + H2O <=> Agmatine + L-Aspartate 4-semialdehyde + NADPH + H+ (R13291, EC 1.5.1.55). Catalysed by carboxyaminopropylagmatine dehydrogenase: A7E78_08440.
N1-[(S)-3-amino-3-carboxypropyl]agmatine <=> N1-(3-Aminopropyl)agmatine. N1-[(S)-3-amino-3-carboxypropyl]agmatine <=> N1-(3-Aminopropyl)agmatine + CO2 (R13284, EC 4.1.1.127). Catalysed by carboxyaminopropylagmatine decarboxylase: A7E78_08445.
5-Hydroxy-N-formylkynurenine <=> 5-Hydroxykynurenine. 5-Hydroxy-N-formylkynurenine + H2O <=> 5-Hydroxykynurenine + Formate (R04911, EC 3.5.1.9). Catalysed by arylformamidase: A7E78_10215.
3,4-Dihydroxymandelaldehyde <=> 3,4-Dihydroxyphenylethyleneglycol. 3,4-Dihydroxyphenylethyleneglycol + NAD+ <=> 3,4-Dihydroxymandelaldehyde + NADH + H+ (R04880, EC 1.1.1.1). Catalysed by acetaldehyde dehydrogenase / alcohol dehydrogenase: A7E78_00085, A7E78_06310, A7E78_09575, A7E78_10920; alcohol dehydrogenase: A7E78_10830, A7E78_10835.
Creatinine <=> Creatine. Creatinine + H2O <=> Creatine (R01884, EC 3.5.2.10). Catalysed by creatinine amidohydrolase: A7E78_02185.
N-Methylhydantoin <=> N-Carbamoylsarcosine. ATP + N-Methylhydantoin + 2 H2O <=> ADP + Orthophosphate + N-Carbamoylsarcosine (R03187, EC 3.5.2.14). Catalysed by N-methylhydantoinase A: A7E78_11860; N-methylhydantoinase B: A7E78_11865.
3'-Phosphoadenylyl sulfate <=> Adenylyl sulfate. 3'-Phosphoadenylyl sulfate + H2O <=> Adenylyl sulfate + Orthophosphate (R00508, EC 3.1.3.7). Catalysed by bifunctional oligoribonuclease and PAP phosphatase NrnA: A7E78_03090.
sn-Glycerol 3-phosphate <=> Glycerone phosphate. sn-Glycerol 3-phosphate + NAD+ <=> Glycerone phosphate + NADH + H+ (R00842, EC 1.1.1.94). Catalysed by glycerol-3-phosphate dehydrogenase (NAD(P)+): A7E78_10265.
sn-Glycerol 3-phosphate <=> Glycerone phosphate. sn-Glycerol 3-phosphate + NADP+ <=> Glycerone phosphate + NADPH + H+ (R00844, EC 1.1.1.94). Catalysed by glycerol-3-phosphate dehydrogenase (NAD(P)+): A7E78_10265.
sn-Glycerol 3-phosphate <=> Glycerol. ATP + Glycerol <=> ADP + sn-Glycerol 3-phosphate (R00847, EC 2.7.1.30). Catalysed by glycerol kinase: A7E78_00985.
sn-Glycerol 3-phosphate <=> Glycerone phosphate. sn-Glycerol 3-phosphate + FAD <=> Glycerone phosphate + FADH2 (R00848, EC 1.1.5.3). Catalysed by glycerol-3-phosphate dehydrogenase subunit C: A7E78_05805, A7E78_12430.
sn-Glycerol 3-phosphate <=> 1-Acyl-sn-glycerol 3-phosphate. Acyl phosphate + sn-Glycerol 3-phosphate <=> 1-Acyl-sn-glycerol 3-phosphate + Orthophosphate (R12241, EC 2.3.1.275). Catalysed by acyl phosphate:glycerol-3-phosphate acyltransferase: A7E78_07770.
1-Organyl-2-lyso-sn-glycero-3-phosphocholine <=> 1-Radyl-2-acyl-sn-glycero-3-phosphocholine. 1-Radyl-2-acyl-sn-glycero-3-phosphocholine + H2O <=> 1-Organyl-2-lyso-sn-glycero-3-phosphocholine + Carboxylate (R07387, EC 3.1.1.4). Catalysed by phospholipase A1/A2: A7E78_11050.
1,2-Diacyl-sn-glycerol <=> Phosphatidate. ATP + 1,2-Diacyl-sn-glycerol <=> ADP + Phosphatidate (R02240, EC 2.7.1.107). Catalysed by diacylglycerol kinase (ATP): A7E78_05025; diacylglycerol kinase (ATP): A7E78_08320.
Ethanolamine <=> Acetaldehyde. Ethanolamine <=> Acetaldehyde + Ammonia (R00749, EC 4.3.1.7). Catalysed by ethanolamine ammonia-lyase large subunit: A7E78_06230.
CDP-diacylglycerol <=> Phosphatidylglycerophosphate. CDP-diacylglycerol + sn-Glycerol 3-phosphate <=> CMP + Phosphatidylglycerophosphate (R01801, EC 2.7.8.5). Catalysed by CDP-diacylglycerol---glycerol-3-phosphate 3-phosphatidyltransferase: A7E78_02630.
Phosphatidylglycerophosphate <=> Phosphatidylglycerol. Phosphatidylglycerophosphate + H2O <=> Phosphatidylglycerol + Orthophosphate (R02029, EC 3.1.3.27). Catalysed by phosphatidylglycerophosphatase A: A7E78_13860.
CDP-diacylglycerol + Phosphatidylglycerol <=> Cardiolipin. Phosphatidylglycerol + CDP-diacylglycerol <=> Cardiolipin + CMP (R02030, EC 2.7.8.41). Catalysed by cardiolipin synthase (CMP-forming): A7E78_01730.
Cardiolipin <=> Phosphatidylglycerol. 2 Phosphatidylglycerol <=> Cardiolipin + Glycerol (R07390, EC 2.7.8.-). Catalysed by cardiolipin synthase A/B: A7E78_10045.
D-Glucose 6-phosphate <=> D-Glucose. ATP + D-Glucose <=> ADP + D-Glucose 6-phosphate (R00299, EC 2.7.1.2). Catalysed by glucokinase: A7E78_03375.
D-Glucose 6-phosphate <=> D-Fructose 6-phosphate (R00771, EC 5.3.1.9). Catalysed by glucose-6-phosphate isomerase: A7E78_12680.
Cys-Gly <=> Glycine + L-Cysteine. Cys-Gly + H2O <=> L-Cysteine + Glycine (R00899, EC 3.4.11.1, 3.4.11.2). Catalysed by leucyl aminopeptidase: A7E78_09265; aminopeptidase N: A7E78_02115.
R-S-Cysteinylglycine <=> S-Substituted L-cysteine. R-S-Cysteinylglycine + H2O <=> S-Substituted L-cysteine + Glycine (R04951, EC 3.4.11.1, 3.4.11.2). Catalysed by leucyl aminopeptidase: A7E78_09265; aminopeptidase N: A7E78_02115.
L-Fuculose 1-phosphate <=> Glycerone phosphate. L-Fuculose 1-phosphate <=> Glycerone phosphate + (S)-Lactaldehyde (R02262, EC 4.1.2.17). Catalysed by L-fuculose-phosphate aldolase: A7E78_12240.
Nitroalkane <=> Nitrite. Ethylnitronate + Oxygen + Reduced FMN <=> Acetaldehyde + Nitrite + FMN + H2O (R00025, EC 1.13.12.16). Catalysed by nitronate monooxygenase: A7E78_07115.
L-Asparagine <=> L-Aspartate. ATP + L-Aspartate + L-Glutamine + H2O <=> AMP + Diphosphate + L-Asparagine + L-Glutamate (R00578, EC 6.3.5.4). Catalysed by asparagine synthase (glutamine-hydrolysing): A7E78_01485.
ITP <=> IMP. ITP + H2O <=> IMP + Diphosphate (R00720, EC 3.6.1.66). Catalysed by XTP/dITP diphosphohydrolase: A7E78_00550; nucleoside triphosphate diphosphatase: A7E78_01805.
ITP <=> IDP. ATP + IDP <=> ADP + ITP (R00722, EC 2.7.4.6). Catalysed by nucleoside-diphosphate kinase: A7E78_00580.
Ethanol <=> Acetaldehyde. Ethanol + NAD+ <=> Acetaldehyde + NADH + H+ (R00754, EC 1.1.1.1). Catalysed by acetaldehyde dehydrogenase / alcohol dehydrogenase: A7E78_00085, A7E78_06310, A7E78_09575, A7E78_10920; alcohol dehydrogenase: A7E78_10830, A7E78_10835.
Dolichyl phosphate D-mannose <=> GDP-mannose + Dolichyl phosphate. GDP-mannose + Dolichyl phosphate <=> GDP + Dolichyl phosphate D-mannose (R01009, EC 2.4.1.83). Catalysed by dolichol-phosphate mannosyltransferase: A7E78_01480.
ADP-ribose <=> D-Ribose 5-phosphate. ADP-ribose + H2O <=> AMP + D-Ribose 5-phosphate (R01054, EC 3.6.1.13, 3.6.1.-). Catalysed by ADP-ribose diphosphatase: A7E78_13665; ADP-ribose diphosphatase: A7E78_11010.
Butanal <=> Butanoyl-CoA. Butanal + CoA + NAD+ <=> Butanoyl-CoA + NADH + H+ (R01172, EC 1.2.1.10). Catalysed by acetaldehyde dehydrogenase / alcohol dehydrogenase: A7E78_00085, A7E78_06310, A7E78_09575, A7E78_10920.
O-Acetyl-L-homoserine <=> L-Homocysteine. O-Acetyl-L-homoserine + Hydrogen sulfide <=> L-Homocysteine + Acetate (R01287, EC 2.5.1.49). Catalysed by O-acetylhomoserine (thiol)-lyase: A7E78_01910, A7E78_03605.
Acyl-[acyl-carrier protein] <=> trans-2,3-Dehydroacyl-[acyl-carrier protein]. Acyl-[acyl-carrier protein] + NADP+ <=> trans-2,3-Dehydroacyl-[acyl-carrier protein] + NADPH + H+ (R01404, EC 1.3.1.10). Catalysed by enoyl-[acyl-carrier protein] reductase I: A7E78_00480.
Cob(I)alamin <=> Cobamide coenzyme. ATP + Cob(I)alamin <=> Triphosphate + Cobamide coenzyme (R01492, EC 2.5.1.17). Catalysed by cob(I)alamin adenosyltransferase: A7E78_06095, A7E78_06150, A7E78_11875.
Deoxycytidine <=> dCMP. dCMP + H2O <=> Deoxycytidine + Orthophosphate (R01664, EC 3.1.3.5). Catalysed by 5'/3'-nucleotidase: A7E78_02470.
(R)-S-Lactoylglutathione <=> (R)-Lactate. (R)-S-Lactoylglutathione + H2O <=> Glutathione + (R)-Lactate (R01736, EC 3.1.2.6). Catalysed by hydroxyacylglutathione hydrolase: A7E78_00630, A7E78_12120.
O-Acetyl-L-homoserine <=> L-Homoserine. Acetyl-CoA + L-Homoserine <=> CoA + O-Acetyl-L-homoserine (R01776, EC 2.3.1.31). Catalysed by homoserine O-acetyltransferase/O-succinyltransferase: A7E78_08300.
O-Acetyl-L-homoserine <=> L-Homocysteine. O-Acetyl-L-homoserine + Thiosulfate + Thioredoxin + H+ <=> L-Homocysteine + Sulfite + Thioredoxin disulfide + Acetate (R02026). Catalysed by cystathionine gamma-synthase: A7E78_04495; O-acetylhomoserine (thiol)-lyase: A7E78_01910, A7E78_03605.
Imidazole-4-acetaldehyde <=> Imidazole-4-acetate. Imidazole-4-acetaldehyde + NAD+ + H2O <=> Imidazole-4-acetate + NADH + H+ (R04065, EC 1.2.1.3). Catalysed by aldehyde dehydrogenase (NAD+): A7E78_02320.
Arachidonate <=> Phosphatidylcholine. Phosphatidylcholine + H2O <=> 1-Acyl-sn-glycero-3-phosphocholine + Arachidonate (R01317, EC 3.1.1.4). Catalysed by phospholipase A1/A2: A7E78_11050.
Nicotinamide-beta-riboside <=> Nicotinamide. Nicotinamide-beta-riboside + Orthophosphate <=> Nicotinamide + alpha-D-Ribose 1-phosphate (R02294, EC 2.4.2.1). Catalysed by purine-nucleoside phosphorylase: A7E78_00600.
Nicotinamide-beta-riboside <=> Nicotinamide D-ribonucleotide. Nicotinamide D-ribonucleotide + H2O <=> Nicotinamide-beta-riboside + Orthophosphate (R02323, EC 3.1.3.5). Catalysed by 5'/3'-nucleotidase: A7E78_02470.
Nicotinamide D-ribonucleotide <=> NAD+. NAD+ + H2O <=> AMP + Nicotinamide D-ribonucleotide (R00103, EC 3.6.1.9). Catalysed by nucleoside triphosphate diphosphatase: A7E78_01805.
Nicotinamide D-ribonucleotide <=> NAD+. ATP + Nicotinamide D-ribonucleotide <=> Diphosphate + NAD+ (R00137, EC 2.7.7.18). Catalysed by nicotinate-nucleotide adenylyltransferase: A7E78_08040.
Deoxycytidine <=> Deoxyuridine. Deoxycytidine + H2O <=> Deoxyuridine + Ammonia (R02485, EC 3.5.4.5). Catalysed by cytidine deaminase: A7E78_13260.
Deoxyuridine <=> dUMP. dUMP + H2O <=> Deoxyuridine + Orthophosphate (R02102, EC 3.1.3.5). Catalysed by 5'/3'-nucleotidase: A7E78_02470.
Deoxyuridine <=> Uracil. Deoxyuridine + Orthophosphate <=> Uracil + 2-Deoxy-D-ribose 1-phosphate (R02484, EC 2.4.2.3, 2.4.2.1). Catalysed by uridine phosphorylase: A7E78_13255; purine-nucleoside phosphorylase: A7E78_00600.
(R)-S-Lactoylglutathione <=> Methylglyoxal. (R)-S-Lactoylglutathione <=> Glutathione + Methylglyoxal (R02530, EC 4.4.1.5). Catalysed by lactoylglutathione lyase: A7E78_05090.
beta-D-Fructose 6-phosphate <=> alpha-D-Glucose 6-phosphate. alpha-D-Glucose 6-phosphate <=> beta-D-Fructose 6-phosphate (R02740, EC 5.3.1.9). Catalysed by glucose-6-phosphate isomerase: A7E78_12680.
2-Deoxy-D-ribose 1-phosphate <=> 2-Deoxy-D-ribose 5-phosphate (R02749, EC 5.4.2.7). Catalysed by phosphopentomutase: A7E78_06650.
2-Deoxy-D-ribose 5-phosphate <=> D-Glyceraldehyde 3-phosphate. 2-Deoxy-D-ribose 5-phosphate <=> D-Glyceraldehyde 3-phosphate + Acetaldehyde (R01066, EC 4.1.2.4). Catalysed by deoxyribose-phosphate aldolase: A7E78_06655.
3-Oxoacyl-[acyl-carrier protein] <=> (3R)-3-Hydroxyacyl-[acyl-carrier protein]. (3R)-3-Hydroxyacyl-[acyl-carrier protein] + NADP+ <=> 3-Oxoacyl-[acyl-carrier protein] + NADPH + H+ (R02767, EC 1.1.1.100). Catalysed by 3-oxoacyl-[acyl-carrier protein] reductase: A7E78_01835.
(3R)-3-Hydroxyacyl-[acyl-carrier protein] <=> trans-2,3-Dehydroacyl-[acyl-carrier protein]. (3R)-3-Hydroxyacyl-[acyl-carrier protein] <=> trans-2,3-Dehydroacyl-[acyl-carrier protein] + H2O (R10208, EC 4.2.1.59). Catalysed by 3-hydroxyacyl-[acyl-carrier-protein] dehydratase: A7E78_01360.
UDP-N-acetylmuramoyl-L-alanine <=> UDP-N-acetylmuramoyl-L-alanyl-D-glutamate. ATP + UDP-N-acetylmuramoyl-L-alanine + D-Glutamate <=> ADP + Orthophosphate + UDP-N-acetylmuramoyl-L-alanyl-D-glutamate (R02783, EC 6.3.2.9). Catalysed by UDP-N-acetylmuramoylalanine--D-glutamate ligase: A7E78_14170.
UDP-N-acetylmuramoyl-L-alanyl-gamma-D-glutamyl-L-lysine <=> UDPMurNAc(oyl-L-Ala-D-gamma-Glu-L-Lys-D-Ala-D-Ala). ATP + UDP-N-acetylmuramoyl-L-alanyl-gamma-D-glutamyl-L-lysine + D-Alanyl-D-alanine <=> ADP + Orthophosphate + UDPMurNAc(oyl-L-Ala-D-gamma-Glu-L-Lys-D-Ala-D-Ala) (R04573, EC 6.3.2.10). Catalysed by UDP-N-acetylmuramoyl-tripeptide--D-alanyl-D-alanine ligase: A7E78_14160.
UDPMurNAc(oyl-L-Ala-D-gamma-Glu-L-Lys-D-Ala-D-Ala) <=> MurAc(oyl-L-Ala-D-gamma-Glu-L-Lys-D-Ala-D-Ala)-diphospho-undecaprenol. UDPMurNAc(oyl-L-Ala-D-gamma-Glu-L-Lys-D-Ala-D-Ala) + di-trans,poly-cis-Undecaprenyl phosphate <=> UMP + MurAc(oyl-L-Ala-D-gamma-Glu-L-Lys-D-Ala-D-Ala)-diphospho-undecaprenol (R05629, EC 2.7.8.13). Catalysed by phospho-N-acetylmuramoyl-pentapeptide-transferase: A7E78_14165.
MurAc(oyl-L-Ala-D-gamma-Glu-L-Lys-D-Ala-D-Ala)-diphospho-undecaprenol <=> Undecaprenyl-diphospho-N-acetylmuramoyl-(N-acetylglucosamine)-L-alanyl-gamma-D-glutamyl-L-lysyl-D-alanyl-D-alanine. MurAc(oyl-L-Ala-D-gamma-Glu-L-Lys-D-Ala-D-Ala)-diphospho-undecaprenol + UDP-N-acetyl-alpha-D-glucosamine <=> Undecaprenyl-diphospho-N-acetylmuramoyl-(N-acetylglucosamine)-L-alanyl-gamma-D-glutamyl-L-lysyl-D-alanyl-D-alanine + UDP (R05662, EC 2.4.1.227). Catalysed by UDP-N-acetylglucosamine--N-acetylmuramyl-(pentapeptide) pyrophosphoryl-undecaprenol N-acetylglucosamine transferase: A7E78_14180.
XTP <=> Xanthosine 5'-phosphate. XTP + H2O <=> Xanthosine 5'-phosphate + Diphosphate (R02720, EC 3.6.1.66). Catalysed by XTP/dITP diphosphohydrolase: A7E78_00550.
Pantetheine <=> Pantetheine 4'-phosphate. ATP + Pantetheine <=> ADP + Pantetheine 4'-phosphate (R02971, EC 2.7.1.33). Catalysed by type III pantothenate kinase: A7E78_01075.
UDP-N-acetylmuramoyl-L-alanine <=> UDP-N-acetylmuramate. ATP + UDP-N-acetylmuramate + L-Alanine <=> ADP + Orthophosphate + UDP-N-acetylmuramoyl-L-alanine (R03193, EC 6.3.2.8). Catalysed by UDP-N-acetylmuramate--alanine ligase: A7E78_14185.
O-Acetyl-L-homoserine <=> L-Cystathionine. O-Acetyl-L-homoserine + L-Cysteine <=> L-Cystathionine + Acetate (R03217, EC 2.5.1.48). Catalysed by cystathionine gamma-synthase: A7E78_04495.
4-Trimethylammoniobutanal <=> 4-Trimethylammoniobutanoate. 4-Trimethylammoniobutanal + NAD+ + H2O <=> 4-Trimethylammoniobutanoate + NADH + H+ (R03283, EC 1.2.1.3). Catalysed by aldehyde dehydrogenase (NAD+): A7E78_02320.
2-Carboxy-2,5-dihydro-5-oxofuran-2-acetate <=> 2-Oxo-2,3-dihydrofuran-5-acetate. 2-Carboxy-2,5-dihydro-5-oxofuran-2-acetate <=> 2-Oxo-2,3-dihydrofuran-5-acetate + CO2 (R03470, EC 4.1.1.44). Catalysed by 4-carboxymuconolactone decarboxylase: A7E78_07060.
2',3'-Cyclic AMP <=> 3'-AMP. 2',3'-Cyclic AMP + H2O <=> 3'-AMP (R03537, EC 3.1.4.16). Catalysed by 2',3'-cyclic-nucleotide 2'-phosphodiesterase: A7E78_12795.
3'-AMP <=> Adenosine. 3'-AMP + H2O <=> Adenosine + Orthophosphate (R01562, EC 3.1.3.6). Catalysed by 5'/3'-nucleotidase: A7E78_02470.
2',3'-Cyclic UMP <=> 3'-UMP. 2',3'-Cyclic UMP + H2O <=> 3'-UMP (R03538, EC 3.1.4.16). Catalysed by 2',3'-cyclic-nucleotide 2'-phosphodiesterase: A7E78_12795.
3'-UMP <=> Uridine. 3'-UMP + H2O <=> Uridine + Orthophosphate (R01877, EC 3.1.3.6). Catalysed by 5'/3'-nucleotidase: A7E78_02470.
Carbamate <=> Carbamoyl phosphate. ATP + Carbamate <=> ADP + Carbamoyl phosphate (R01395, EC 6.3.5.5). Catalysed by carbamoyl-phosphate synthase large subunit: A7E78_03000; carbamoyl-phosphate synthase small subunit: A7E78_02995.
D-Allose 6-phosphate <=> D-Allulose 6-phosphate (R09030, EC 5.3.1.6). Catalysed by ribose 5-phosphate isomerase B: A7E78_01850.
L-Selenocysteine <=> L-Alanine + Hydrogen selenide. L-Selenocysteine + Reduced acceptor <=> Hydrogen selenide + L-Alanine + Acceptor (R03599, EC 4.4.1.16). Catalysed by cysteine desulfurase / selenocysteine lyase: A7E78_12515.
Hydrogen selenide <=> Selenophosphoric acid. ATP + Hydrogen selenide + H2O <=> AMP + Selenophosphoric acid + Orthophosphate (R03595, EC 2.7.9.3). Catalysed by selenide, water dikinase: A7E78_05755.
Selenophosphoric acid <=> L-Selenocysteinyl-tRNA(Sec). L-Seryl-tRNA(Sec) + Selenophosphoric acid <=> L-Selenocysteinyl-tRNA(Sec) + Orthophosphate (R08219, EC 2.9.1.1). Catalysed by L-seryl-tRNA(Ser) seleniumtransferase: A7E78_06720.
Linoleate <=> Phosphatidylcholine. Phosphatidylcholine + H2O <=> 1-Acyl-sn-glycero-3-phosphocholine + Linoleate (R07064, EC 3.1.1.4). Catalysed by phospholipase A1/A2: A7E78_11050.
Glutaminyl-tRNA <=> L-Glutamine. ATP + L-Glutamine + tRNA(Gln) <=> AMP + Diphosphate + Glutaminyl-tRNA (R03652, EC 6.1.1.18). Catalysed by glutaminyl-tRNA synthetase: A7E78_10615.
Glutaminyl-tRNA <=> L-Glutamyl-tRNA(Gln). Glutaminyl-tRNA + L-Glutamate + Orthophosphate + ADP <=> L-Glutamyl-tRNA(Gln) + L-Glutamine + ATP + H2O (R03905, EC 6.3.5.7). Catalysed by aspartyl-tRNA(Asn)/glutamyl-tRNA(Gln) amidotransferase subunit A: gatA (A7E78_14295); aspartyl-tRNA(Asn)/glutamyl-tRNA(Gln) amidotransferase subunit B: A7E78_14290; aspartyl-tRNA(Asn)/glutamyl-tRNA(Gln) amidotransferase subunit C: A7E78_14300.
2',3'-Cyclic CMP <=> 3'-CMP. 2',3'-Cyclic CMP + H2O <=> 3'-CMP (R03929, EC 3.1.4.16). Catalysed by 2',3'-cyclic-nucleotide 2'-phosphodiesterase: A7E78_12795.
3'-CMP <=> Cytidine. 3'-CMP + H2O <=> Cytidine + Orthophosphate (R02370, EC 3.1.3.6). Catalysed by 5'/3'-nucleotidase: A7E78_02470.
5-Hydroxyindoleacetaldehyde <=> 5-Hydroxyindoleacetate. 5-Hydroxyindoleacetaldehyde + NAD+ + H2O <=> 5-Hydroxyindoleacetate + H+ + NADH (R04903, EC 1.2.1.3). Catalysed by aldehyde dehydrogenase (NAD+): A7E78_02320.
L-Selenocysteine <=> L-Selenocystathionine. O-Phosphorylhomoserine + L-Selenocysteine <=> L-Selenocystathionine + Orthophosphate (R04944, EC 2.5.1.48). Catalysed by cystathionine gamma-synthase: A7E78_04495.
L-Selenocystathionine <=> Selenohomocysteine. L-Selenocystathionine + H2O <=> Selenohomocysteine + Ammonia + Pyruvate (R04941, EC 4.4.1.13). Catalysed by cysteine-S-conjugate beta-lyase: A7E78_04490; cysteine-S-conjugate beta-lyase: A7E78_12245.
Selenohomocysteine <=> L-Selenomethionine. Selenohomocysteine + 5-Methyltetrahydropteroyltri-L-glutamate <=> L-Selenomethionine + Tetrahydropteroyltri-L-glutamate (R09365, EC 2.1.1.13). Catalysed by 5-methyltetrahydrofolate--homocysteine methyltransferase: A7E78_00045, A7E78_11135; methionine synthase / methylenetetrahydrofolate reductase (NADH): A7E78_10905.
L-Selenomethionine <=> Selenomethionyl-tRNA(Met). ATP + L-Selenomethionine + tRNA(Met) <=> AMP + Diphosphate + Selenomethionyl-tRNA(Met) (R04773, EC 6.1.1.10). Catalysed by methionyl-tRNA synthetase: A7E78_02345.
L-Selenocysteine <=> L-Selenocystathionine. O-Succinyl-L-homoserine + L-Selenocysteine <=> L-Selenocystathionine + Succinate (R04946, EC 2.5.1.48). Catalysed by cystathionine gamma-synthase: A7E78_04495.
2',3'-Cyclic GMP <=> Guanosine 3'-phosphate. 2',3'-Cyclic GMP + H2O <=> Guanosine 3'-phosphate (R05135, EC 3.1.4.16). Catalysed by 2',3'-cyclic-nucleotide 2'-phosphodiesterase: A7E78_12795.
Guanosine 3'-phosphate <=> Guanosine. Guanosine 3'-phosphate + H2O <=> Guanosine + Orthophosphate (R02148, EC 3.1.3.6). Catalysed by 5'/3'-nucleotidase: A7E78_02470.
trans-3-Chloroacrylic acid <=> trans-3-Chloroallyl aldehyde. trans-3-Chloroallyl aldehyde + H2O <=> trans-3-Chloroacrylic acid + 2 H+ (R05237, EC 1.2.1.3). Catalysed by aldehyde dehydrogenase (NAD+): A7E78_02320.
trans-3-Chloroallyl aldehyde <=> trans-3-Chloro-2-propene-1-ol. trans-3-Chloro-2-propene-1-ol + NAD+ <=> trans-3-Chloroallyl aldehyde + NADH + H+ (R05233, EC 1.1.1.1). Catalysed by acetaldehyde dehydrogenase / alcohol dehydrogenase: A7E78_00085, A7E78_06310, A7E78_09575, A7E78_10920; alcohol dehydrogenase: A7E78_10830, A7E78_10835.
cis-3-Chloroacrylic acid <=> cis-3-Chloroallyl aldehyde. cis-3-Chloroallyl aldehyde + H2O <=> cis-3-Chloroacrylic acid + 2 H+ (R05238, EC 1.2.1.3). Catalysed by aldehyde dehydrogenase (NAD+): A7E78_02320.
cis-3-Chloroallyl aldehyde <=> cis-3-Chloro-2-propene-1-ol. cis-3-Chloro-2-propene-1-ol + NAD+ <=> cis-3-Chloroallyl aldehyde + NADH + H+ (R05234, EC 1.1.1.1). Catalysed by acetaldehyde dehydrogenase / alcohol dehydrogenase: A7E78_00085, A7E78_06310, A7E78_09575, A7E78_10920; alcohol dehydrogenase: A7E78_10830, A7E78_10835.
Chloroacetic acid <=> Chloroacetaldehyde. Chloroacetaldehyde + NAD+ + H2O <=> Chloroacetic acid + NADH + H+ (R05286, EC 1.2.1.3). Catalysed by aldehyde dehydrogenase (NAD+): A7E78_02320.
Cobalt-precorrin 3 <=> Cobalt-precorrin 4. Cobalt-precorrin 3 + S-Adenosyl-L-methionine <=> Cobalt-precorrin 4 + S-Adenosyl-L-homocysteine (R05809, EC 2.1.1.131). Catalysed by precorrin-3B C17-methyltransferase / cobalt-factor III methyltransferase: A7E78_06210.
1-(1-Alkenyl)-sn-glycero-3-phosphoethanolamine <=> O-1-Alk-1-enyl-2-acyl-sn-glycero-3-phosphoethanolamine. O-1-Alk-1-enyl-2-acyl-sn-glycero-3-phosphoethanolamine + H2O <=> 1-(1-Alkenyl)-sn-glycero-3-phosphoethanolamine + Carboxylate (R07379, EC 3.1.1.4). Catalysed by phospholipase A1/A2: A7E78_11050.
(S)-2-Aminobutanoate <=> 2-Oxobutanoate. (S)-2-Aminobutanoate + 2-Oxoglutarate <=> 2-Oxobutanoate + L-Glutamate (R10991, EC 2.6.1.42). Catalysed by branched-chain amino acid aminotransferase: A7E78_06440, A7E78_08090.
(S)-2-Aminobutanoate <=> gamma-L-Glutamyl-L-2-aminobutyrate. ATP + L-Glutamate + (S)-2-Aminobutanoate <=> ADP + Orthophosphate + gamma-L-Glutamyl-L-2-aminobutyrate (R10993, EC 6.3.2.2). Catalysed by glutamate---cysteine ligase: A7E78_10385.
H. pylori KDO2-lipid IVA <=> Stearoyl-KDO2-lipid IVA. Octadecanoyl-[acyl-carrier protein] + H. pylori KDO2-lipid IVA <=> Stearoyl-KDO2-lipid IVA + Acyl-carrier protein (R12193, EC 2.3.1.-). Catalysed by Kdo2-lipid IVA lauroyltransferase/acyltransferase: A7E78_12295.
Acyl-[acyl-carrier protein] <=> Acyl phosphate. Acyl-[acyl-carrier protein] + Orthophosphate <=> Acyl phosphate + Acyl-carrier protein (R12240, EC 2.3.1.274). Catalysed by phosphate acyltransferase: A7E78_01820.
Acyl-[acyl-carrier protein] + Malonyl-[acyl-carrier protein] <=> 3-Oxoacyl-[acyl-carrier protein] + CO2 + Acyl-carrier protein (R02768, EC 2.3.1.179). Catalysed by 3-oxoacyl-[acyl-carrier-protein] synthase II: A7E78_01845.

[Other genes on the map]
A7E78_09030: F0F1 ATP synthase subunit A [K02108]
A7E78_10225: ATP synthase F0 subunit A [K02108]
A7E78_09020: hypothetical protein [K02109]
A7E78_10340: hypothetical protein [K02109]
A7E78_10345: hypothetical protein [K02109]
A7E78_09025: ATP synthase F0 subunit C [K02110]
A7E78_10220: F0F1 ATP synthase subunit C [K02110]
A7E78_09015: F0F1 ATP synthase subunit alpha [K02111; EC 7.1.2.2, 7.2.2.1]
A7E78_10355: F0F1 ATP synthase subunit alpha [K02111; EC 7.1.2.2, 7.2.2.1]
A7E78_10365: F0F1 ATP synthase subunit beta [K02112; EC 7.1.2.2, 7.2.2.1]
A7E78_10350: ATP synthase F1 subunit delta [K02113]
A7E78_09045: F0F1 ATP synthase subunit epsilon [K02114]
A7E78_10370: ATP synthase F1 subunit epsilon [K02114]
A7E78_09010: hypothetical protein [K02115]
A7E78_10360: F0F1 ATP synthase subunit gamma [K02115]
A7E78_13310: cytochrome c oxidase subunit I [K02274; EC 7.1.1.9]
A7E78_13295: cytochrome c oxidase subunit II [K02275; EC 7.1.1.9]
A7E78_13305: cytochrome C oxidase subunit III [K02276; EC 7.1.1.9]
A7E78_13300: cytochrome-c oxidase [K02277; EC 7.1.1.9]
A7E78_01395: lipopolysaccharide heptosyltransferase I [K02841; EC 2.4.99.23]
A7E78_01390: lipopolysaccharide heptosyltransferase II [K02843; EC 2.4.99.24]
A7E78_01405: glucosyltransferase I RfaG [K02844; EC 2.4.1.-]
A7E78_01410: lipopolysaccharide core heptose(I) kinase RfaP [K02848; EC 2.7.1.235]
A7E78_14150: penicillin-binding protein [K03587; EC 3.4.16.4]
A7E78_12475: penicillin-binding protein 1B [K05365; EC 2.4.99.28, 3.4.16.4]
A7E78_10250: penicillin-binding protein [K05366; EC 2.4.99.28, 3.4.16.4]
A7E78_05110: penicillin-binding protein 1C [K05367; EC 2.4.99.28]
A7E78_05860: penicillin-binding protein 2 [K05515; EC 3.4.16.4]
A7E78_10410: hypothetical protein [K08906]

[Modules complete in this genome]
Lysine biosynthesis, DAP dehydrogenase pathway, aspartate => lysine (M00526)
Lysine biosynthesis, DAP aminotransferase pathway, aspartate => lysine (M00527)
Valine/isoleucine biosynthesis, pyruvate => valine / 2-oxobutanoate => isoleucine (M00019)
Cysteine biosynthesis, serine => cysteine (M00021)
Shikimate pathway, phosphoenolpyruvate + erythrose-4P => chorismate (M00022)
Tryptophan biosynthesis, chorismate => tryptophan (M00023)
Ornithine biosynthesis, glutamate => ornithine (M00028)
Adenine ribonucleotide biosynthesis, IMP => ADP,ATP (M00049)
Guanine ribonucleotide biosynthesis, IMP => GDP,GTP (M00050)
Pyrimidine ribonucleotide biosynthesis, UMP => UDP/UTP,CDP/CTP (M00052)
beta-Oxidation, acyl-CoA synthesis (M00086)
CMP-KDO biosynthesis, ribulose-5P => CMP-KDO (M00063)
ADP-LDmanHep biosynthesis, sedoheptulose-7P => ADP-LDmanHep (M00064)
NADH:quinone oxidoreductase, prokaryotes (M00144)
Citrate cycle, first carbon oxidation, oxaloacetate => 2-oxoglutarate (M00010)
Citrate cycle, second carbon oxidation, 2-oxoglutarate => oxaloacetate (M00011)
Glycolysis, core module involving three-carbon compounds (M00002)
Gluconeogenesis, oxaloacetate => fructose-6P (M00003)
Pentose phosphate pathway (Pentose phosphate cycle) (M00004)
PRPP biosynthesis, ribose-5P => PRPP (M00005)
Pentose phosphate pathway, oxidative phase, glucose-6P => ribulose-5P (M00006)
Glycolysis (Embden-Meyerhof pathway), glucose => pyruvate (M00001)
NAD biosynthesis, aspartate => quinolinate => NAD (M00115)
Pantothenate biosynthesis, valine/L-aspartate => pantothenate (M00119)
Pentose phosphate pathway, non-oxidative phase, fructose-6P => ribose-5P (M00007)
Citrate cycle (TCA cycle, Krebs cycle) (M00009)
Proline biosynthesis, glutamate => proline (M00015)
Methionine biosynthesis, aspartate => homoserine => methionine (M00017)
Coenzyme A biosynthesis, pantothenate => CoA (M00120)
Cobalamin biosynthesis, cobyrinate a,c-diamide => cobalamin (M00122)
Biotin biosynthesis, pimeloyl-ACP/CoA => biotin (M00123)
Cytochrome c oxidase, prokaryotes (M00155)
Pimeloyl-ACP biosynthesis, BioC-BioH pathway, malonyl-ACP => pimeloyl-ACP (M00572)
F-type ATPase, prokaryotes and chloroplasts (M00157)
Biotin biosynthesis, BioW pathway, pimelate => pimeloyl-CoA => biotin (M00577)
Phosphate acetyltransferase-acetate kinase pathway, acetyl-CoA => acetate (M00579)
Leucine biosynthesis, 2-oxoisovalerate => 2-oxoisocaproate (M00432)
Fatty acid biosynthesis, initiation (M00082)
Fatty acid biosynthesis, elongation (M00083)
CAM (Crassulacean acid metabolism), dark (M00168)
Pyruvate oxidation, pyruvate => acetyl-CoA (M00307)
Phosphatidylethanolamine (PE) biosynthesis, PA => PS => PE (M00093)
CAM (Crassulacean acid metabolism), light (M00169)
Nitrogen fixation, nitrogen => ammonia (M00175)
Arginine biosynthesis, ornithine => arginine (M00844)
Siroheme biosynthesis, glutamyl-tRNA => siroheme (M00846)
dTDP-L-Rha biosynthesis, Glc-1P => dTDP-L-Rha (M00793)
Lipoic acid biosynthesis, plants and bacteria, octanoyl-ACP => dihydrolipoyl-E2/H (M00881)
Molybdenum cofactor biosynthesis, GTP => molybdenum cofactor (M00880)
UDP-GlcNAc biosynthesis, prokaryotes, Fru-6P => UDP-GlcNAc (M00909)
Menaquinone biosynthesis, futalosine pathway (M00930)
UDP-MurNAc biosynthesis, Fru-6P => UDP-MurNAc (M00995)
UDP-GlcA/GalA biosynthesis, UDP-Glc => UDP-GlcA => UDP-GalA (M00999)
UDP-ManNAc3NAcA biosynthesis, UDP-GlcNAc => UDP-ManNAc3NAcA (M01035)
GDP-Man biosynthesis, Fru-6P => GDP-Man (M01000)

[Related pathways]
Glycolysis / Gluconeogenesis; Citrate cycle (TCA cycle); Pentose phosphate pathway; Pentose and glucuronate interconversions; Fructose and mannose metabolism; Galactose metabolism; Ascorbate and aldarate metabolism; Fatty acid biosynthesis; Fatty acid degradation; Mycolic acid biosynthesis; Ubiquinone and other terpenoid-quinone biosynthesis; Oxidative phosphorylation; Arginine biosynthesis; Purine metabolism; Pyrimidine metabolism; Alanine, aspartate and glutamate metabolism; Glycine, serine and threonine metabolism; Monobactam biosynthesis; Cysteine and methionine metabolism; Valine, leucine and isoleucine degradation; Valine, leucine and isoleucine biosynthesis; Lysine biosynthesis; Lysine degradation; Arginine and proline metabolism; Carbapenem biosynthesis; Prodigiosin biosynthesis; Histidine metabolism; Tyrosine metabolism; Phenylalanine metabolism; Benzoate degradation; Tryptophan metabolism; Phenylalanine, tyrosine and tryptophan biosynthesis; Novobiocin biosynthesis; beta-Alanine metabolism; Taurine and hypotaurine metabolism; Selenocompound metabolism; D-Amino acid metabolism; Glutathione metabolism; Starch and sucrose metabolism; Amino sugar and nucleotide sugar metabolism; Streptomycin biosynthesis; Polyketide sugar unit biosynthesis; Acarbose and validamycin biosynthesis; Lipopolysaccharide biosynthesis; Biosynthesis of various nucleotide sugars; Exopolysaccharide biosynthesis; Peptidoglycan biosynthesis; Teichoic acid biosynthesis; Glycerolipid metabolism; Inositol phosphate metabolism; Glycerophospholipid metabolism; Ether lipid metabolism; Sulfoquinovose metabolism; alpha-Linolenic acid metabolism; Pyruvate metabolism; Dioxin degradation; Xylene degradation; Chloroalkane and chloroalkene degradation; Naphthalene degradation; Aminobenzoate degradation; Glyoxylate and dicarboxylate metabolism; Propanoate metabolism; Butanoate metabolism; C5-Branched dibasic acid metabolism; One carbon pool by folate; Methane metabolism; Carbon fixation by Calvin cycle; Other carbon fixation pathways; Thiamine metabolism; Riboflavin metabolism; Vitamin B6 metabolism; Nicotinate and nicotinamide metabolism; Pantothenate and CoA biosynthesis; Biotin metabolism; Lipoic acid metabolism; Folate biosynthesis; Porphyrin metabolism; Terpenoid backbone biosynthesis; Nitrogen metabolism; Sulfur metabolism; Biosynthesis of various plant secondary metabolites; Biosynthesis of unsaturated fatty acids
